Cyanoamino acid metabolism - Clostridium botulinum F Langeland
KEGG pathway cbf00460
Organism: Clostridium botulinum F Langeland (Prokaryotes > Bacteria > Clostridia > Clostridium)
The steps and any description are KEGG's general ones. This genome's genes are matched to them by orthology.
Class: Metabolism > Metabolism of other amino acids

[Reactions]
L-Aspartate => L-Asparagine. ATP + L-Aspartate + Ammonia <=> AMP + Diphosphate + L-Asparagine (R00483, EC 6.3.1.1). Catalysed by aspartate--ammonia ligase: asnA (CLI_1585).
L-Asparagine => L-Aspartate. L-Asparagine + H2O <=> L-Aspartate + Ammonia (R00485, EC 3.5.1.1). Catalysed by L-asparaginase: ansA (CLI_2578).
Glycine <=> L-Serine. 5,10-Methylenetetrahydrofolate + Glycine + H2O <=> Tetrahydrofolate + L-Serine (R00945, EC 2.1.2.1). Catalysed by glycine hydroxymethyltransferase: glyA (CLI_2658).
